Folate biosynthesis in Neoakkermansia glycaniphila
Subsystem of 1679444.0 (lanl/friendlyNets), a genome-scale metabolic model of Neoakkermansia glycaniphila. It holds 15 reactions and 10 genes.
The model file names no subsystems; reactions are grouped by the subsystem or pathway that their identifiers have in BiGG, VMH, KEGG or MetaCyc, so a group may be only a fragment of its pathway.

1. 5,6,7,8-tetrahydrobiopterin:NAD+ oxidoreductase (rxn01313_c0), EC 1.5.1.34, 1.6.99.7
   Dihydrobiopterin + NADH + H+ <=> Tetrahydrobiopterin + NAD  (cytosol)
   Genes: SEH96486.1

2. 5,6,7,8-tetrahydrobiopterin:NADP+ oxidoreductase (rxn01314_c0), EC 1.5.1.34
   NADPH + H+ + Dihydrobiopterin <=> NADP + Tetrahydrobiopterin  (cytosol)
   Genes: SEH96486.1

3. chorismate:L-glutamine aminotransferase (rxn01257_c0), EC 2.6.1.85
   L-Glutamine + Chorismate <=> ADC + L-Glutamate  (cytosol)
   Genes: SEH73515.1

4. 7,8-dihydropteroate:L-glutamate ligase (ADP-forming) (rxn01603_c0), EC 6.3.2.12, 6.3.2.17
   ATP + L-Glutamate + Dihydropteroate => ADP + Phosphate + H+ + Dihydrofolate  (cytosol)
   Genes: SEH82908.1 and SEH82908.1

5. Tetrahydrofolate:L-glutamate gamma-ligase (ADP-forming) (rxn00689_c0), EC 6.3.2.17
   ATP + L-Glutamate + Tetrahydrofolate => THF-L-glutamate + ADP + Phosphate + H+  (cytosol)
   Genes: SEH82908.1

6. GTP 8,9-hydrolase (rxn00302_c0), EC 3.5.4.16
   H2O + GTP => Formamidopyrimidine nucleoside triphosphate  (cytosol)
   Genes: SEH90554.1

7. formamidopyrimidine nucleoside triphosphate amidohydrolase (rxn03419_c0), EC 3.5.4.16
   Formamidopyrimidine nucleoside triphosphate + H2O <=> 2,5-Diaminopyrimidine nucleoside triphosphate + Formate + H+  (cytosol)
   Genes: SEH90554.1

8. 2,5-Diaminopyrimidine nucleoside triphosphate mutase (rxn03421_c0), EC 3.5.4.16
   2,5-Diaminopyrimidine nucleoside triphosphate <=> 2,5-Diamino-6-(5'-triphosphoryl-3',4'-trihydroxy-2'-oxopentyl)- amino-4-oxopyrimidine  (cytosol)
   Genes: SEH90554.1

9. 2-Amino-4-hydroxy-6-(erythro-1,2,3-trihydroxypropyl) dihydropteridine triphosphate hydrolase (rxn03174_c0), EC 3.5.4.16
   2,5-Diamino-6-(5'-triphosphoryl-3',4'-trihydroxy-2'-oxopentyl)- amino-4-oxopyrimidine => 7,8-Dihydroneopterin 3'-triphosphate + H2O  (cytosol)
   Genes: SEH90554.1 or SEH94869.1

10. 2-Amino-4-hydroxy-6-(erythro-1,2,3-trihydroxypropyl) dihydropteridine triphosphate phosphohydrolase (alkaline optimum) (rxn03167_c0), EC 3.1.3.1
   3 H2O + 7,8-Dihydroneopterin 3'-triphosphate => 3 Phosphate + 3 H+ + Dihydroneopterin  (cytosol)
   Genes: SEH83364.1

11. 2-amino-4-hydroxy-6-(D-erythro-1,2,3-trihydroxypropyl)-7,8-dihydropteridine glycolaldehyde-lyase (rxn02504_c0), EC 4.1.2.25
   Dihydroneopterin <=> Glycolaldehyde + 6-hydroxymethyl dihydropterin  (cytosol)
   Genes: SEH91222.1

12. ATP:2-amino-4-hydroxy-6-hydroxymethyl-7,8-dihydropteridine 6'-pyrophosphotransferase (rxn02503_c0), EC 2.7.6.3
   ATP + 6-hydroxymethyl dihydropterin => AMP + H+ + 2-Amino-4-hydroxy-6-hydroxymethyl-7-8-dihydropteridinediphosphate  (cytosol)
   Genes: SEH70763.1

13. 2-amino-4-hydroxy-6-hydroxymethyl-7,8-dihydropteridine-diphosphate:4-aminobenzoate 2-amino-4-hydroxydihydropteridine-6-methenyltransferase (rxn02201_c0), EC 2.5.1.15
   ABEE + 2-Amino-4-hydroxy-6-hydroxymethyl-7-8-dihydropteridinediphosphate => PPi + H+ + Dihydropteroate  (cytosol)
   Genes: SEH70763.1 or SEH74049.1

14. 2-amino-4-hydroxy-6-hydroxymethyl-7,8-dihydropteridine:4-aminobenzoate 2-amino-4-hydroxydihydropteridine-6-methenyltransferase (rxn02200_c0), EC 2.5.1.15
   ABEE + 6-hydroxymethyl dihydropterin <=> H2O + Dihydropteroate  (cytosol)
   Genes: SEH70763.1 or SEH74049.1

15. 7-aminomethyl-7-carbaguanine:NADP+ oxidoreductase (rxn07436_c0), EC 1.7.1.13
   Base Q + 2 NADP <=> 7-Cyano-7-deazaguanine + 2 NADPH + 3 H+  (cytosol)
   Genes: SEH96559.1

Genes: SEH70763.1, SEH74049.1, SEH91222.1, SEH90554.1, SEH94869.1, SEH83364.1, SEH96486.1, SEH73515.1, SEH82908.1, SEH96559.1